Mismatch repair - Klebsiella pneumoniae JM45
KEGG pathway kpj03430
Organism: Klebsiella pneumoniae JM45 (Prokaryotes > Bacteria > Enterobacteria > Klebsiella)
Genes are placed on KEGG's reference pathway by orthology. The organism may not use every step.
Class: Genetic Information Processing > Replication and repair

Genes
  N559_1140: DNA mismatch repair protein MutS [K03555]
  N559_4727: DNA mismatch repair protein [K03572]
  N559_0997: DNA mismatch repair protein [K03573]
  N559_4977: DNA-dependent helicase II [K03657; EC 5.6.2.4]
  N559_1788: exonuclease I [K01141; EC 3.1.11.1]
  N559_1417: exodeoxyribonuclease VII large subunit [K03601; EC 3.1.11.6]
  N559_4034: exodeoxyribonuclease VII small subunit [K03602; EC 3.1.11.6]
  N559_1900: exodeoxyribonuclease X [K10857; EC 3.1.11.-]
  N559_0915: ssDNA exonuclease RecJ [K07462; EC 3.1.-.-]
  N559_4852: single-stranded DNA-binding protein [K03111]
  N559_5324: single-strand binding family protein [K03111]
  N559_4216: DNA polymerase III subunit alpha [K02337; EC 2.7.7.7]
  N559_0036: DNA polymerase III subunit beta [K02338; EC 2.7.7.7]
  N559_3949: DNA polymerase III, subunit gamma and tau [K02343; EC 2.7.7.7]
  N559_3650: DNA polymerase III subunit delta [K02340; EC 2.7.7.7]
  N559_3191: DNA polymerase III subunit delta' [K02341; EC 2.7.7.7]
  N559_4190: DNA polymerase III [K02342; EC 2.7.7.7]
  N559_1901: DNA polymerase III subunit theta [K02345; EC 2.7.7.7]
  N559_5318: putative inner membrane protein [K02345; EC 2.7.7.7]
  N559_4626: DNA polymerase III subunit chi [K02339; EC 2.7.7.7]
  N559_4461: DNA polymerase III subunit psi [K02344; EC 2.7.7.7]
  N559_0151: NAD-dependent DNA ligase OB-fold domain protein [K01972; EC 6.5.1.2]
  N559_1499: NAD-dependent DNA ligase LigA [K01972; EC 6.5.1.2]
  N559_0396: DNA adenine methylase [K06223; EC 2.1.1.72]
  N559_1280: DNA adenine methylase [K06223; EC 2.1.1.72]
  N559_3442: DNA adenine methylase [K06223; EC 2.1.1.72]
